Butanoate metabolism in Staphylococcus epidermidis NIHLM053
Subsystem of AGORA2 Staphylococcus epidermidis NIHLM053, a genome-scale metabolic model of Staphylococcus epidermidis NIHLM053, version 2.01. It holds 7 reactions and 11 genes.

1. 2-hydroxyglutarate dehydrogenase (2HYDOGDH), EC 1.1.99.2
   2-Oxoglutarate + proton + Nicotinamide adenine dinucleotide - reduced ⇌ 2-hydroxyglutarate + Nicotinamide adenine dinucleotide  (cytosol)
   Genes: WP_002496783.1

2. acetolactate decarboxylase (ACLDC), EC 4.1.1.5
   (S)-2-Acetolactate + proton → (R)-Acetoin + Carbon dioxide  (cytosol)
   Genes: WP_002496707.1 or HMPREF9988_RS03295
   MetaNetX MNXR79588

3. acetoin dehydrogenase complex (ACTNDH), EC 2.3.1.190
   (R)-Acetoin + Coenzyme A + Nicotinamide adenine dinucleotide ⇌ Acetaldehyde + Acetyl-CoA + proton + Nicotinamide adenine dinucleotide - reduced  (cytosol)
   Genes: HMPREF9988_RS02730 and HMPREF9988_RS02735 and HMPREF9988_RS02740 and HMPREF9988_RS02725
   MetaNetX MNXR9077

4. R R butanediol dehydrogenase (BTDD_RR), EC 1.1.1.4
   R R 2 3 Butanediol + Nicotinamide adenine dinucleotide ⇌ (R)-Acetoin + proton + Nicotinamide adenine dinucleotide - reduced  (cytosol)
   Genes: HMPREF9988_RS07610
   MetaNetX MNXR79587

5. acyl-CoA dehydrogenase (butanoyl-CoA) (ACOAD1), EC 1.3.8.1
   crotonoyl-CoA(4-) + proton + Nicotinamide adenine dinucleotide - reduced ⇌ Butanoyl-CoA + Nicotinamide adenine dinucleotide  (cytosol)
   Genes: HMPREF9988_RS10505
   MetaNetX MNXR410

6. acetoacetyl-CoA reductase reversible (PHPB2i)
   Acetoacetyl-CoA + proton + Nicotinamide adenine dinucleotide phosphate - reduced → (S)-3-hydroxybutanoyl-CoA(4-) + Nicotinamide adenine dinucleotide phosphate  (cytosol)
   Genes: WP_002475386.1 or WP_002475386.1

7. (S,S)-Butane-2,3-diol:NAD+ oxidoreductase (SBTDOX), EC 1.1.1.76
   (S,S)-2,3-Butanediol + Nicotinamide adenine dinucleotide ⇌ (S)-Acetoin + proton + Nicotinamide adenine dinucleotide - reduced  (cytosol)
   Genes: HMPREF9988_RS05775
   MetaNetX MNXR7182